A KEGG organism pathway
Organism: Burkholderia humptydooensis 2002721687 (Prokaryotes > Bacteria > Betaproteobacteria > Burkholderia)
Projected from a reference pathway through KEGG orthologs, so not all of it need apply to this organism.

Reactions
2,5-Dichloro-carboxymethylenebut-2-en-4-olide => 2,5-Dichloro-4-oxohex-2-enedioate. 2,5-Dichloro-carboxymethylenebut-2-en-4-olide + H2O <=> 2,5-Dichloro-4-oxohex-2-enedioate (R06835, EC 3.1.1.45). Catalysed by carboxymethylenebutenolidase: BW21_4840.
Chloroacetic acid => Glycolate. Chloroacetic acid + H2O <=> Glycolate + Hydrochloric acid (R05287, EC 3.8.1.2, 3.8.1.3). Catalysed by 2-haloacid dehalogenase: dehII (BW21_1577), dehII (BW21_4657); haloacetate dehalogenase: BW21_3551.
cis-2-Chloro-4-carboxymethylenebut-2-en-1,4-olide => 2-Chloromaleylacetate. cis-2-Chloro-4-carboxymethylenebut-2-en-1,4-olide + H2O <=> 2-Chloromaleylacetate (R05511, EC 3.1.1.45). Catalysed by carboxymethylenebutenolidase: BW21_4840.
trans-4-Carboxymethylenebut-2-en-4-olide => 2-Maleylacetate. trans-4-Carboxymethylenebut-2-en-4-olide + H2O <=> 2-Maleylacetate (R06838, EC 3.1.1.45). Catalysed by carboxymethylenebutenolidase: BW21_4840.
4-Chlorocatechol => 3-Chloro-cis,cis-muconate. 4-Chlorocatechol + Oxygen <=> 3-Chloro-cis,cis-muconate (R04258, EC 1.13.11.1). Catalysed by catechol 1,2-dioxygenase: catA (BW21_4634).
cis-4-Carboxymethylenebut-2-en-4-olide => 2-Maleylacetate. cis-4-Carboxymethylenebut-2-en-4-olide + H2O <=> 2-Maleylacetate (R03893, EC 3.1.1.45). Catalysed by carboxymethylenebutenolidase: BW21_4840.
3-Chloro-cis,cis-muconate => Protoanemonin. 3-Chloro-cis,cis-muconate <=> Protoanemonin + Hydrochloric acid + CO2 (R05390, EC 5.5.1.1). Catalysed by muconate cycloisomerase: BW21_4635.
Protoanemonin => cis-Acetylacrylate. Protoanemonin + H2O <=> cis-Acetylacrylate (R05510, EC 3.1.1.45). Catalysed by carboxymethylenebutenolidase: BW21_4840.
Tetrachlorocatechol => Tetrachloro-cis,cis-muconate. Tetrachlorocatechol + Oxygen <=> Tetrachloro-cis,cis-muconate (R09134, EC 1.13.11.1). Catalysed by catechol 1,2-dioxygenase: catA.
2,3,5-Trichlorodienelactone => 2,3,5-Trichloromaleylacetate. 2,3,5-Trichlorodienelactone + H2O <=> 2,3,5-Trichloromaleylacetate (R09136, EC 3.1.1.45). Catalysed by carboxymethylenebutenolidase: BW21_4840.

The pathway described above: Chlorocyclohexane and chlorobenzene degradation - Burkholderia humptydooensis 2002721687
KEGG pathway bul00361
Class: Metabolism > Xenobiotics biodegradation and metabolism
